AGORA2 Roseburia hominis A2 183: Propanoate metabolism
Organism: Roseburia hominis A2 183
4 reactions and 6 genes.

reaction | equation | compartment | EC | gene rule | PMID
Acetoacetyl Coenzyme A:Acetate Coa-Transferase | Acetoacetate + ATP + CoA -> Acetoacetyl-CoA + AMP + Diphosphate | cytosol | 6.2.1.16 | (g.26995.CDS.708 or g.26995.CDS.1319 or g.26995.CDS.1124) and unknown gene | -
2-Oxobutanoate formate lyase | 2-Oxobutanoate + CoA -> Formate + Propanoyl-CoA | cytosol | 2.3.1.54 | g.26995.CDS.487 | -
Phosphate acetyltransferase | phosphate + Propanoyl-CoA -> CoA + Propanoyl phosphate | cytosol | 2.3.1.8 | g.26995.CDS.2109 | -
Propionate kinase | ADP + Propanoyl phosphate <-> ATP + Propionate | cytosol | 2.7.2.1 | g.26995.CDS.1248 | -